One subsystem of 1293598.4 (emmamglass/ProbioticsAndWomensHealth), a genome-scale metabolic model of Lacticaseibacillus saniviri JCM 17471 = DSM 24301: 4 reactions and 9 genes.
The model file names no subsystems; reactions are grouped by the subsystem or pathway that their identifiers have in BiGG, VMH, KEGG or MetaCyc, so a group may be only a fragment of its pathway.
The model names genes by KEGG entries, such as lrh:LGG_01457. These are probably homologs, not this organism's own genes.

reaction | equation | compartment | EC | gene rule | PMID
ATP:carbamate phosphotransferase | Carbamate + ATP ⇌ ADP + Carbamoylphosphate | cytosol | 2.7.2.2 | lrh:LGG_01457 or lrh:LGG_01456 or haxi:HAALTHF_04080n | -
ethylnitronate:oxygen 2-oxidoreductase (nitrite-forming) | Ethylnitronate + FMNH2 + O2 + H+ ⇌ FMN + Nitrite + H2O + Acetaldehyde | cytosol | 1.13.12.16 | cdb:CDBH8_1365 or abut:Ami103574_14870 | -
ammonium-hydroxide:NADP+ oxidoreductase | 3 NADH + 4 H+ + Nitrite → NH4OH + H2O + 3 NAD | cytosol | 1.7.1.4 | cbar:PATL70BA_0652 or gka:GK1868 | -
reduced ferredoxin:dinitrogen oxidoreductase (ATP-hydrolysing) | N2 + 8 Reducedferredoxin + 16 H2O + 16 ATP ⇌ 8 Oxidizedferredoxin + H2 + 16 ADP + 16 Phosphate + 2 NH3 + 6 H+ | cytosol | 1.18.6.1 | roc:HF520_04235 or rsq:Rsph17025_0774 | -

Subsystem: Nitrogen metabolism